# Vancomycin resistance - Bradyrhizobium sp. BF49
KEGG pathway brad01502
Organism: Bradyrhizobium sp. BF49 (Prokaryotes > Bacteria > Alphaproteobacteria > Bradyrhizobium)
Derived from the reference map by orthology, which does not show that the pathway is active here.
Class: Human Diseases > Drug resistance: antimicrobial

Genes
* BF49_6481: DalanylDalanine dipeptidase EC 341322 [K08641; EC 3.4.13.22]
* BF49_2984: DalanineDalanine ligase EC 6324 [K01921; EC 6.3.2.4]
* BF49_5057: DalanineDalanine ligase EC 6324 [K01921; EC 6.3.2.4]
* BF49_0998: Alanine racemase EC 5111 [K01775; EC 5.1.1.1]
* BF49_5049: UDPNacetylmuramoylalanylDglutamyl26 diaminopimelateDalanylDalanine ligase EC 63210 [K01929; EC 6.3.2.10]
* BF49_5050: PhosphoNacetylmuramoylpentapeptide transferase EC 27813 [K01000; EC 2.7.8.13]
* BF49_5054: UDPNacetylglucosamineNacetylmuramyl pentapeptide pyrophosphorylundecaprenol Nacetylglucosamine transferase EC 241227 [K02563; EC 2.4.1.227]
